Transport, periplasmatic in Escherichia coli P0299917 9 (part 2 of 6)
Subsystem of AGORA2 Escherichia coli P0299917 9, a genome-scale metabolic model of Escherichia coli P0299917 9, version 2.01. It holds 1143 reactions.

reaction | equation | compartment | EC | gene rule | PMID
L-alanyl-L-aspartate transport via ABC system, periplasmatic | L-alanyl-L-aspartate [periplasm] + ATP [cytosol] + H2O [cytosol] → ADP [cytosol] + L-alanyl-L-aspartate [cytosol] + H+ [cytosol] + phosphate [cytosol] | several | - | - | -
L-alanyl-L-glutamine diffusion extracellular to periplasm | L-alanyl-L-glutamine [extracellular space] ⇌ L-alanyl-L-glutamine [periplasm] | several | - | - | -
L-alanyl-L-glutamine transport via ABC system, periplasmatic | L-alanyl-L-glutamine [periplasm] + ATP [cytosol] + H2O [cytosol] → ADP [cytosol] + L-alanyl-L-glutamine [cytosol] + H+ [cytosol] + phosphate [cytosol] | several | - | - | -
L-alanyl-L-glutamate diffusion extracellular to periplasm | L-alanyl-L-glutamate [extracellular space] ⇌ L-alanyl-L-glutamate [periplasm] | several | - | - | -
L-alanyl-L-glutamate transport via ABC system, periplasmatic | L-alanyl-L-glutamate [periplasm] + ATP [cytosol] + H2O [cytosol] → ADP [cytosol] + L-alanyl-L-glutamate [cytosol] + H+ [cytosol] + phosphate [cytosol] | several | - | - | -
L-alanylglycine diffusion extracellular to periplasm | L-alanylglycine [extracellular space] ⇌ L-alanylglycine [periplasm] | several | - | - | -
L-alanylglycine transport via ABC system, periplasmatic | L-alanylglycine [periplasm] + ATP [cytosol] + H2O [cytosol] → ADP [cytosol] + L-alanylglycine [cytosol] + H+ [cytosol] + phosphate [cytosol] | several | - | - | -
L-alanyl-L-histidine diffusion extracellular to periplasm | L-alanyl-L-histidine [extracellular space] ⇌ L-alanyl-L-histidine [periplasm] | several | - | - | -
L-alanyl-L-histidine transport via ABC system, periplasmatic | L-alanyl-L-histidine [periplasm] + ATP [cytosol] + H2O [cytosol] → ADP [cytosol] + L-alanyl-L-histidine [cytosol] + H+ [cytosol] + phosphate [cytosol] | several | - | - | -
L-alanyl-L-leucine diffusion extracellular to periplasm | L-alanyl-L-leucine [extracellular space] ⇌ L-alanyl-L-leucine [periplasm] | several | - | - | -
L-alanyl-L-leucine transport via ABC system, periplasmatic | L-alanyl-L-leucine [periplasm] + ATP [cytosol] + H2O [cytosol] → ADP [cytosol] + L-alanyl-L-leucine [cytosol] + H+ [cytosol] + phosphate [cytosol] | several | - | - | -
L-alanyl-L-threonine diffusion extracellular to periplasm | L-alanyl-L-threonine [extracellular space] ⇌ L-alanyl-L-threonine [periplasm] | several | - | - | -
L-alanyl-L-threonine transport via ABC system, periplasmatic | L-alanyl-L-threonine [periplasm] + ATP [cytosol] + H2O [cytosol] → ADP [cytosol] + L-alanyl-L-threonine [cytosol] + H+ [cytosol] + phosphate [cytosol] | several | - | - | -
D-alanine diffusion extracellular to periplasm | D-alanine [extracellular space] ⇌ D-alanine [periplasm] | several | - | - | -
D-Alanine Transport via Proton Symport, periplasmatic | D-alanine [periplasm] + H+ [periplasm] ⇌ D-alanine [cytosol] + H+ [cytosol] | several | - | - | -
L-alanine diffusion extracellular to periplasm | L-alanine [extracellular space] ⇌ L-alanine [periplasm] | several | - | - | -
Transport of Alanine via Pat4, periplasmatic | L-alanine [periplasm] ⇌ L-alanine [cytosol] | several | - | - | -
L-alanine transport in via proton symport, periplasmatic | L-alanine [periplasm] + H+ [periplasm] → L-alanine [cytosol] + H+ [cytosol] | several | - | - | -
Allantoin diffusion extracellular to periplasm | Allantoin [extracellular space] ⇌ Allantoin [periplasm] | several | - | - | -
Allatoin transport in via proton symport, periplasmatic | Allantoin [periplasm] + H+ [periplasm] ⇌ Allantoin [cytosol] + H+ [cytosol] | several | - | - | -
4-Hydroxyalprazolam Glucuronide diffusion extracellular to periplasm | 4-Hydroxyalprazolam Glucuronide [extracellular space] ⇌ 4-Hydroxyalprazolam Glucuronide [periplasm] | several | - | - | -
Glucuronate transport in via proton symport 4-Hydroxyalprazolam Glucuronide, periplasmatic | 4-Hydroxyalprazolam Glucuronide [periplasm] + H+ [periplasm] → 4-Hydroxyalprazolam Glucuronide [cytosol] + H+ [cytosol] | several | - | - | -
beta-glucuronidase reaction product export 4-Hydroxyalprazolam, periplasmatic | 4-Hydroxyalprazolam [cytosol] → 4-Hydroxyalprazolam [periplasm] | several | - | - | -
4-Hydroxyalprazolam diffusion extracellular to periplasm | 4-Hydroxyalprazolam [extracellular space] ⇌ 4-Hydroxyalprazolam [periplasm] | several | - | - | -
Alpha-Hydroxyalprazolam Glucuronide diffusion extracellular to periplasm | Alpha-Hydroxyalprazolam Glucuronide [extracellular space] ⇌ Alpha-Hydroxyalprazolam Glucuronide [periplasm] | several | - | - | -
Glucuronate transport in via proton symport Alpha-Hydroxyalprazolam Glucuronide, periplasmatic | Alpha-Hydroxyalprazolam Glucuronide [periplasm] + H+ [periplasm] → Alpha-Hydroxyalprazolam Glucuronide [cytosol] + H+ [cytosol] | several | - | - | -
beta-glucuronidase reaction product export Alpha-Hydroxyalprazolam, periplasmatic | Alpha-Hydroxyalprazolam [cytosol] → Alpha-Hydroxyalprazolam [periplasm] | several | - | - | -
Alpha-Hydroxyalprazolam diffusion extracellular to periplasm | Alpha-Hydroxyalprazolam [extracellular space] ⇌ Alpha-Hydroxyalprazolam [periplasm] | several | - | - | -
Desmethylalfentanil Glucuronide (AM14 Glucuronide) diffusion extracellular to periplasm | Desmethylalfentanil Glucuronide (AM14 Glucuronide) [extracellular space] ⇌ Desmethylalfentanil Glucuronide (AM14 Glucuronide) [periplasm] | several | - | - | -
Glucuronate transport in via proton symport Desmethylalfentanil Glucuronide (AM14 Glucuronide), periplasmatic | Desmethylalfentanil Glucuronide (AM14 Glucuronide) [periplasm] + H+ [periplasm] → Desmethylalfentanil Glucuronide (AM14 Glucuronide) [cytosol] + H+ [cytosol] | several | - | - | -
beta-glucuronidase reaction product export Desmethylalfentanil (AM14), periplasmatic | Desmethylalfentanil (AM14) [cytosol] → Desmethylalfentanil (AM14) [periplasm] | several | - | - | -
Desmethylalfentanil (AM14) diffusion extracellular to periplasm | Desmethylalfentanil (AM14) [extracellular space] ⇌ Desmethylalfentanil (AM14) [periplasm] | several | - | - | -
beta-glucuronidase reaction product export AM1c (cyclosporine), periplasmatic | AM1c (cyclosporine) [cytosol] → AM1c (cyclosporine) [periplasm] | several | - | - | -
AM1c (cyclosporine) diffusion extracellular to periplasm | AM1c (cyclosporine) [extracellular space] ⇌ AM1c (cyclosporine) [periplasm] | several | - | - | -
AM1c-glucuronide (cyclosporine) diffusion extracellular to periplasm | AM1c-glucuronide (cyclosporine) [extracellular space] ⇌ AM1c-glucuronide (cyclosporine) [periplasm] | several | - | - | -
Glucuronate transport in via proton symport AM1c-glucuronide (cyclosporine), periplasmatic | AM1c-glucuronide (cyclosporine) [periplasm] + H+ [periplasm] → AM1c-glucuronide (cyclosporine) [cytosol] + H+ [cytosol] | several | - | - | -
N-(4-Hydroxyphenyl)Propanamide Glucuronide (AM5 Glucuronide) diffusion extracellular to periplasm | N-(4-Hydroxyphenyl)Propanamide Glucuronide (AM5 Glucuronide) [extracellular space] ⇌ N-(4-Hydroxyphenyl)Propanamide Glucuronide (AM5 Glucuronide) [periplasm] | several | - | - | -
Glucuronate transport in via proton symport N-(4-Hydroxyphenyl)Propanamide Glucuronide (AM5 Glucuronide), periplasmatic | N-(4-Hydroxyphenyl)Propanamide Glucuronide (AM5 Glucuronide) [periplasm] + H+ [periplasm] → N-(4-Hydroxyphenyl)Propanamide Glucuronide (AM5 Glucuronide) [cytosol] + H+ [cytosol] | several | - | - | -
beta-glucuronidase reaction product export N-(4-Hydroxyphenyl)Propanamide (AM5), periplasmatic | N-(4-Hydroxyphenyl)Propanamide (AM5) [cytosol] → N-(4-Hydroxyphenyl)Propanamide (AM5) [periplasm] | several | - | - | -
N-(4-Hydroxyphenyl)Propanamide (AM5) diffusion extracellular to periplasm | N-(4-Hydroxyphenyl)Propanamide (AM5) [extracellular space] ⇌ N-(4-Hydroxyphenyl)Propanamide (AM5) [periplasm] | several | - | - | -
Desmethylnoralfentanil Glucuronide (AM6 Glucuronide) diffusion extracellular to periplasm | Desmethylnoralfentanil Glucuronide (AM6 Glucuronide) [extracellular space] ⇌ Desmethylnoralfentanil Glucuronide (AM6 Glucuronide) [periplasm] | several | - | - | -
Glucuronate transport in via proton symport Desmethylnoralfentanil Glucuronide (AM6 Glucuronide), periplasmatic | Desmethylnoralfentanil Glucuronide (AM6 Glucuronide) [periplasm] + H+ [periplasm] → Desmethylnoralfentanil Glucuronide (AM6 Glucuronide) [cytosol] + H+ [cytosol] | several | - | - | -
beta-glucuronidase reaction product export Desmethylnoralfentanil (AM6), periplasmatic | Desmethylnoralfentanil (AM6) [cytosol] → Desmethylnoralfentanil (AM6) [periplasm] | several | - | - | -
Desmethylnoralfentanil (AM6) diffusion extracellular to periplasm | Desmethylnoralfentanil (AM6) [extracellular space] ⇌ Desmethylnoralfentanil (AM6) [periplasm] | several | - | - | -
Carboxylamiodarone Glucuronide (M19) diffusion extracellular to periplasm | Carboxylamiodarone Glucuronide (M19) [extracellular space] ⇌ Carboxylamiodarone Glucuronide (M19) [periplasm] | several | - | - | -
Glucuronate transport in via proton symport Carboxylamiodarone Glucuronide (M19), periplasmatic | Carboxylamiodarone Glucuronide (M19) [periplasm] + H+ [periplasm] → Carboxylamiodarone Glucuronide (M19) [cytosol] + H+ [cytosol] | several | - | - | -
beta-glucuronidase reaction product export Carboxylamiodarone (M12), periplasmatic | Carboxylamiodarone (M12) [cytosol] → Carboxylamiodarone (M12) [periplasm] | several | - | - | -
Carboxylamiodarone (M12) diffusion extracellular to periplasm | Carboxylamiodarone (M12) [extracellular space] ⇌ Carboxylamiodarone (M12) [periplasm] | several | - | - | -
Amiodarone Glucuronide (M16) diffusion extracellular to periplasm | Amiodarone Glucuronide (M16) [extracellular space] ⇌ Amiodarone Glucuronide (M16) [periplasm] | several | - | - | -
Glucuronate transport in via proton symport Amiodarone Glucuronide (M16), periplasmatic | Amiodarone Glucuronide (M16) [periplasm] + H+ [periplasm] → Amiodarone Glucuronide (M16) [cytosol] + H+ [cytosol] | several | - | - | -
beta-glucuronidase reaction product export Amiodarone, periplasmatic | Amiodarone [cytosol] → Amiodarone [periplasm] | several | - | - | -
Amiodarone diffusion extracellular to periplasm | Amiodarone [extracellular space] ⇌ Amiodarone [periplasm] | several | - | - | -
Amantadine M6 Glucuronide diffusion extracellular to periplasm | Amantadine M6 Glucuronide [extracellular space] ⇌ Amantadine M6 Glucuronide [periplasm] | several | - | - | -
Glucuronate transport in via proton symport Amantadine M6 Glucuronide, periplasmatic | Amantadine M6 Glucuronide [periplasm] + H+ [periplasm] → Amantadine M6 Glucuronide [cytosol] + H+ [cytosol] | several | - | - | -
beta-glucuronidase reaction product export Oxidation Product Of M3 M6, periplasmatic | Oxidation Product Of M3 M6 [cytosol] → Oxidation Product Of M3 M6 [periplasm] | several | - | - | -
Oxidation Product Of M3 M6 diffusion extracellular to periplasm | Oxidation Product Of M3 M6 [extracellular space] ⇌ Oxidation Product Of M3 M6 [periplasm] | several | - | - | -
4-Aminobenzoylglycine Glucuronide diffusion extracellular to periplasm | 4-Aminobenzoylglycine Glucuronide [extracellular space] ⇌ 4-Aminobenzoylglycine Glucuronide [periplasm] | several | - | - | -
Glucuronate transport in via proton symport 4-Aminobenzoylglycine Glucuronide, periplasmatic | 4-Aminobenzoylglycine Glucuronide [periplasm] + H+ [periplasm] → 4-Aminobenzoylglycine Glucuronide [cytosol] + H+ [cytosol] | several | - | - | -
beta-glucuronidase reaction product export 4-Aminobenzoylglycine, periplasmatic | 4-Aminobenzoylglycine [cytosol] → 4-Aminobenzoylglycine [periplasm] | several | - | - | -
4-Aminobenzoylglycine diffusion extracellular to periplasm | 4-Aminobenzoylglycine [extracellular space] ⇌ 4-Aminobenzoylglycine [periplasm] | several | - | - | -
7-Amino Nitrozepam diffusion extracellular to periplasm | 7-Amino Nitrozepam [extracellular space] ⇌ 7-Amino Nitrozepam [periplasm] | several | - | - | -
L-arabinose diffusion extracellular to periplasm | L-arabinose [extracellular space] ⇌ L-arabinose [periplasm] | several | - | - | -
L-arabinose transport via ABC system, periplasmatic | L-arabinose [periplasm] + ATP [cytosol] + H2O [cytosol] → ADP [cytosol] + L-arabinose [cytosol] + H+ [cytosol] + phosphate [cytosol] | several | 3.6.3.17 | - | -
Arbutin diffusion extracellular to periplasm | Arbutin [extracellular space] ⇌ Arbutin [periplasm] | several | - | - | -
arbutin transport via PEP:Pyr PTS, periplasmatic | Arbutin [periplasm] + Phosphoenolpyruvate [cytosol] → Arbutin 6-phosphate [cytosol] + Pyruvate [cytosol] | several | - | - | -
L-arginine diffusion extracellular to periplasm | L-arginine [extracellular space] ⇌ L-arginine [periplasm] | several | - | - | -
Y+Lat2 Utilized Transport, periplasmatic | L-arginine [periplasm] + Ornithine [cytosol] ⇌ L-arginine [cytosol] + Ornithine [periplasm] | several | - | - | -
ornithine transport via ABC system, periplasmatic | ATP [cytosol] + H2O [cytosol] + Ornithine [periplasm] → ADP [cytosol] + H+ [cytosol] + Ornithine [cytosol] + phosphate [cytosol] | several | 3.6.3.21 | - | -
putrescine/ornithine antiporter, periplasmatic | Ornithine [cytosol] + Putrescine [periplasm] ⇌ Ornithine [periplasm] + Putrescine [cytosol] | several | - | - | -
Ornithine diffusion extracellular to periplasm | Ornithine [extracellular space] ⇌ Ornithine [periplasm] | several | - | - | -
putrescine excretion (cytosol to extracellular), periplasmatic | Putrescine [cytosol] → Putrescine [periplasm] | several | - | - | -
Putrescine-ABC transport, periplasmatic | ATP [cytosol] + H2O [cytosol] + Putrescine [periplasm] → ADP [cytosol] + H+ [cytosol] + phosphate [cytosol] + Putrescine [cytosol] | several | 3.6.3.31 | - | -
putrescine transport in via proton symport, periplasmatic | H+ [periplasm] + Putrescine [periplasm] → H+ [cytosol] + Putrescine [cytosol] | several | - | - | -
Putrescine diffusion extracellular to periplasm | Putrescine [extracellular space] ⇌ Putrescine [periplasm] | several | - | - | -
L-asparagine diffusion extracellular to periplasm | L-asparagine [extracellular space] ⇌ L-asparagine [periplasm] | several | - | - | -
L-asparagine reversible transport via proton symport, periplasmatic | L-asparagine [periplasm] + H+ [periplasm] ⇌ L-asparagine [cytosol] + H+ [cytosol] | several | - | - | -
arsenite diffusion extracellular to periplasm | arsenite [extracellular space] ⇌ arsenite [periplasm] | several | - | - | -
arsenite transport via diffusion, periplasmatic | arsenite [periplasm] ⇌ arsenite [cytosol] | several | - | - | -
arsenate diffusion extracellular to periplasm | arsenate [extracellular space] ⇌ arsenate [periplasm] | several | - | - | -
Arsenate transport via permease, periplasmatic | arsenate [periplasm] ⇌ arsenate [cytosol] | several | - | - | -
L-aspartate diffusion extracellular to periplasm | L-aspartate [extracellular space] ⇌ L-aspartate [periplasm] | several | - | - | -
L-aspartate transport via ABC system, periplasmatic | L-aspartate [periplasm] + ATP [cytosol] + H2O [cytosol] → ADP [cytosol] + L-aspartate [cytosol] + H+ [cytosol] + phosphate [cytosol] | several | 3.6.3.21 | - | -
Aspartate transport via proton symport (2 H) irreversible, periplasmatic | L-aspartate [periplasm] + 2 H+ [periplasm] → L-aspartate [cytosol] + 2 H+ [cytosol] | several | - | - | -
L-asparate transport via proton symport (3 H), periplasmatic | L-aspartate [periplasm] + 3 H+ [periplasm] → L-aspartate [cytosol] + 3 H+ [cytosol] | several | - | - | -
beta-glucuronidase reaction product export atorvastatin-acid, periplasmatic | atorvastatin-acid [cytosol] → atorvastatin-acid [periplasm] | several | - | - | -
atorvastatin-acid diffusion extracellular to periplasm | atorvastatin-acid [extracellular space] ⇌ atorvastatin-acid [periplasm] | several | - | - | -
atorvastatin-acyl-glucuronide / G2 diffusion extracellular to periplasm | atorvastatin-acyl-glucuronide / G2 [extracellular space] ⇌ atorvastatin-acyl-glucuronide / G2 [periplasm] | several | - | - | -
Glucuronate transport in via proton symport atorvastatin-acyl-glucuronide / G2, periplasmatic | atorvastatin-acyl-glucuronide / G2 [periplasm] + H+ [periplasm] → atorvastatin-acyl-glucuronide / G2 [cytosol] + H+ [cytosol] | several | - | - | -
atorvastatin-ether-glucuronide -G1 diffusion extracellular to periplasm | atorvastatin-ether-glucuronide -G1 [extracellular space] ⇌ atorvastatin-ether-glucuronide -G1 [periplasm] | several | - | - | -
Glucuronate transport in via proton symport atorvastatin-ether-glucuronide -G1, periplasmatic | atorvastatin-ether-glucuronide -G1 [periplasm] + H+ [periplasm] → atorvastatin-ether-glucuronide -G1 [cytosol] + H+ [cytosol] | several | - | - | -
atorvastatin-lactone-ether-glucuronide / G3 diffusion extracellular to periplasm | atorvastatin-lactone-ether-glucuronide / G3 [extracellular space] ⇌ atorvastatin-lactone-ether-glucuronide / G3 [periplasm] | several | - | - | -
Glucuronate transport in via proton symport atorvastatin-lactone-ether-glucuronide / G3, periplasmatic | atorvastatin-lactone-ether-glucuronide / G3 [periplasm] + H+ [periplasm] → atorvastatin-lactone-ether-glucuronide / G3 [cytosol] + H+ [cytosol] | several | - | - | -
beta-glucuronidase reaction product export atorvastatin-lactone, periplasmatic | atorvastatin-lactone [cytosol] → atorvastatin-lactone [periplasm] | several | - | - | -
atorvastatin-lactone diffusion extracellular to periplasm | atorvastatin-lactone [extracellular space] ⇌ atorvastatin-lactone [periplasm] | several | - | - | -
Bis-(P-Hydroxy-Phenyl)-Pyridyl-2-Methane Glucuronide diffusion extracellular to periplasm | Bis-(P-Hydroxy-Phenyl)-Pyridyl-2-Methane Glucuronide [extracellular space] ⇌ Bis-(P-Hydroxy-Phenyl)-Pyridyl-2-Methane Glucuronide [periplasm] | several | - | - | -
Glucuronate transport in via proton symport Bis-(P-Hydroxy-Phenyl)-Pyridyl-2-Methane Glucuronide, periplasmatic | Bis-(P-Hydroxy-Phenyl)-Pyridyl-2-Methane Glucuronide [periplasm] + H+ [periplasm] → Bis-(P-Hydroxy-Phenyl)-Pyridyl-2-Methane Glucuronide [cytosol] + H+ [cytosol] | several | - | - | -
beta-glucuronidase reaction product export (Bis-(P-Hydroxyphenyl)-Pyridyl-2-Methane, periplasmatic | (Bis-(P-Hydroxyphenyl)-Pyridyl-2-Methane [cytosol] → (Bis-(P-Hydroxyphenyl)-Pyridyl-2-Methane [periplasm] | several | - | - | -
(Bis-(P-Hydroxyphenyl)-Pyridyl-2-Methane diffusion extracellular to periplasm | (Bis-(P-Hydroxyphenyl)-Pyridyl-2-Methane [extracellular space] ⇌ (Bis-(P-Hydroxyphenyl)-Pyridyl-2-Methane [periplasm] | several | - | - | -
beta-glucuronidase reaction product export BILR 355, periplasmatic | BILR 355 [cytosol] → BILR 355 [periplasm] | several | - | - | -
BILR 355 diffusion extracellular to periplasm | BILR 355 [extracellular space] ⇌ BILR 355 [periplasm] | several | - | - | -
BILR M10 diffusion extracellular to periplasm | BILR M10 [extracellular space] ⇌ BILR M10 [periplasm] | several | - | - | -
Glucuronate transport in via proton symport BILR M10, periplasmatic | BILR M10 [periplasm] + H+ [periplasm] → BILR M10 [cytosol] + H+ [cytosol] | several | - | - | -
BILR M12 diffusion extracellular to periplasm | BILR M12 [extracellular space] ⇌ BILR M12 [periplasm] | several | - | - | -
Glucuronate transport in via proton symport BILR M12, periplasmatic | BILR M12 [periplasm] + H+ [periplasm] → BILR M12 [cytosol] + H+ [cytosol] | several | - | - | -
beta-glucuronidase reaction product export BILR M14, periplasmatic | BILR M14 [cytosol] → BILR M14 [periplasm] | several | - | - | -
BILR M14 diffusion extracellular to periplasm | BILR M14 [extracellular space] ⇌ BILR M14 [periplasm] | several | - | - | -
BILR M15 diffusion extracellular to periplasm | BILR M15 [extracellular space] ⇌ BILR M15 [periplasm] | several | - | - | -
Glucuronate transport in via proton symport BILR M15, periplasmatic | BILR M15 [periplasm] + H+ [periplasm] → BILR M15 [cytosol] + H+ [cytosol] | several | - | - | -
BILR M16 diffusion extracellular to periplasm | BILR M16 [extracellular space] ⇌ BILR M16 [periplasm] | several | - | - | -
Glucuronate transport in via proton symport BILR M16, periplasmatic | BILR M16 [periplasm] + H+ [periplasm] → BILR M16 [cytosol] + H+ [cytosol] | several | - | - | -
beta-glucuronidase reaction product export BILR M7, periplasmatic | BILR M7 [cytosol] → BILR M7 [periplasm] | several | - | - | -
BILR M7 diffusion extracellular to periplasm | BILR M7 [extracellular space] ⇌ BILR M7 [periplasm] | several | - | - | -
Bosentan Glucuronide diffusion extracellular to periplasm | Bosentan Glucuronide [extracellular space] ⇌ Bosentan Glucuronide [periplasm] | several | - | - | -
Glucuronate transport in via proton symport Bosentan Glucuronide, periplasmatic | Bosentan Glucuronide [periplasm] + H+ [periplasm] → Bosentan Glucuronide [cytosol] + H+ [cytosol] | several | - | - | -
beta-glucuronidase reaction product export Bosentan, periplasmatic | Bosentan [cytosol] → Bosentan [periplasm] | several | - | - | -
Bosentan diffusion extracellular to periplasm | Bosentan [extracellular space] ⇌ Bosentan [periplasm] | several | - | - | -
Biotin diffusion extracellular to periplasm | Biotin [extracellular space] ⇌ Biotin [periplasm] | several | - | - | -
Biotin uptake via permease (reversible), periplasmatic | Biotin [periplasm] ⇌ Biotin [cytosol] | several | - | - | -
butanesulfonate diffusion extracellular to periplasm | butanesulfonate [extracellular space] ⇌ butanesulfonate [periplasm] | several | - | - | -
butanesulfonate transport via ABC system, periplasmatic | ATP [cytosol] + butanesulfonate [periplasm] + H2O [cytosol] → ADP [cytosol] + butanesulfonate [cytosol] + H+ [cytosol] + phosphate [cytosol] | several | - | - | -
Benzamide transport via proton symport, periplasm | Benzamide [periplasm] + H+ [periplasm] ⇌ Benzamide [cytosol] + H+ [cytosol] | several | - | - | -
Benzoic Acid Glucuronide diffusion extracellular to periplasm | Benzoic Acid Glucuronide [extracellular space] ⇌ Benzoic Acid Glucuronide [periplasm] | several | - | - | -
Glucuronate transport in via proton symport Benzoic Acid Glucuronide, periplasmatic | Benzoic Acid Glucuronide [periplasm] + H+ [periplasm] → Benzoic Acid Glucuronide [cytosol] + H+ [cytosol] | several | - | - | -
beta-glucuronidase reaction product export Benzoate, periplasmatic | benzoate [cytosol] → benzoate [periplasm] | several | - | - | -
benzoate diffusion extracellular to periplasm | benzoate [extracellular space] ⇌ benzoate [periplasm] | several | - | - | -
chenodeoxycholate diffusion extracellular to periplasm | chenodeoxycholate [extracellular space] ⇌ chenodeoxycholate [periplasm] | several | - | - | -
Bile acid transport, chenodeoxycholate, periplasmatic | chenodeoxycholate [periplasm] + H+ [periplasm] ⇌ chenodeoxycholate [cytosol] + H+ [cytosol] | several | - | - | -
calcium(2+) diffusion extracellular to periplasm | calcium(2+) [extracellular space] ⇌ calcium(2+) [periplasm] | several | 3.6.3.8 | - | -
Calcium transport via proton antiport, irreversible, periplasmatic | calcium(2+) [periplasm] + H+ [cytosol] → calcium(2+) [cytosol] + H+ [periplasm] | several | - | - | -
S-carboxy ibuprofen glucuronide diffusion extracellular to periplasm | S-carboxy ibuprofen glucuronide [extracellular space] ⇌ S-carboxy ibuprofen glucuronide [periplasm] | several | - | - | -
Glucuronate transport in via proton symport (in),S-carboxy ibuprofen glucuronide, periplasmatic | S-carboxy ibuprofen glucuronide [periplasm] + H+ [periplasm] → S-carboxy ibuprofen glucuronide [cytosol] + H+ [cytosol] | several | - | - | -
beta-glucuronidase reaction product export,S-carboxy ibuprofen, periplasmatic | S-carboxy ibuprofen [cytosol] → S-carboxy ibuprofen [periplasm] | several | - | - | -
S-carboxy ibuprofen diffusion extracellular to periplasm | S-carboxy ibuprofen [extracellular space] ⇌ S-carboxy ibuprofen [periplasm] | several | - | - | -
Cob(I)alamin diffusion extracellular to periplasm | Cob(I)alamin [extracellular space] ⇌ Cob(I)alamin [periplasm] | several | - | - | -
Cob(1)alamin transport via ABC system, periplasmatic | ATP [cytosol] + Cob(I)alamin [periplasm] + H2O [cytosol] → ADP [cytosol] + Cob(I)alamin [cytosol] + H+ [cytosol] + phosphate [cytosol] | several | 3.6.3.33 | - | -
Cobalamin secretion, periplasmatic | Cob(I)alamin [cytosol] → Cob(I)alamin [periplasm] | several | - | - | -
Cob(II)alamin diffusion extracellular to periplasm | Cob(II)alamin [extracellular space] ⇌ Cob(II)alamin [periplasm] | several | - | - | -
Cob(II)alamin transport via ABC system, periplasmatic | ATP [cytosol] + Cob(II)alamin [periplasm] + H2O [cytosol] → ADP [cytosol] + Cob(II)alamin [cytosol] + H+ [cytosol] + phosphate [cytosol] | several | - | - | -
Carbamazepine Glucuronide diffusion extracellular to periplasm | Carbamazepine Glucuronide [extracellular space] ⇌ Carbamazepine Glucuronide [periplasm] | several | - | - | -
Glucuronate transport in via proton symport Carbamazepine Glucuronide, periplasmatic | Carbamazepine Glucuronide [periplasm] + H+ [periplasm] → Carbamazepine Glucuronide [cytosol] + H+ [cytosol] | several | - | - | -
beta-glucuronidase reaction product export Carbamazepine, periplasmatic | Carbamazepine [cytosol] → Carbamazepine [periplasm] | several | - | - | -
Carbamazepine diffusion extracellular to periplasm | Carbamazepine [extracellular space] ⇌ Carbamazepine [periplasm] | several | - | - | -
cadmium transport out via ABC system, periplasmatic | ATP [cytosol] + Cadmium [cytosol] + H2O [cytosol] → ADP [cytosol] + Cadmium [periplasm] + H+ [cytosol] + phosphate [cytosol] | several | - | - | -
Cadmium diffusion extracellular to periplasm | Cadmium [extracellular space] ⇌ Cadmium [periplasm] | several | - | - | -
CD6168 Glucuronide diffusion extracellular to periplasm | CD6168 Glucuronide [extracellular space] ⇌ CD6168 Glucuronide [periplasm] | several | - | - | -
Glucuronate transport in via proton symport CD6168 Glucuronide, periplasmatic | CD6168 Glucuronide [periplasm] + H+ [periplasm] → CD6168 Glucuronide [cytosol] + H+ [cytosol] | several | - | - | -
beta-glucuronidase reaction product export CD6168, periplasmatic | CD6168 [cytosol] → CD6168 [periplasm] | several | - | - | -
CD6168 diffusion extracellular to periplasm | CD6168 [extracellular space] ⇌ CD6168 [periplasm] | several | - | - | -
cellobiose diffusion extracellular to periplasm | cellobiose [extracellular space] ⇌ cellobiose [periplasm] | several | - | - | -
cellobiose transport via PEPPyr PTS, periplasmatic | cellobiose [periplasm] + Phosphoenolpyruvate [cytosol] → 6-Phospho-beta-D-glucosyl-(1,4)-D-glucose [cytosol] + Pyruvate [cytosol] | several | - | - | -
L-cysteinylglycine diffusion extracellular to periplasm | L-cysteinylglycine [extracellular space] ⇌ L-cysteinylglycine [periplasm] | several | - | - | -
L-cysteinylglycine transport via ABC system, periplasmatic | ATP [cytosol] + L-cysteinylglycine [periplasm] + H2O [cytosol] → ADP [cytosol] + L-cysteinylglycine [cytosol] + H+ [cytosol] + phosphate [cytosol] | several | - | - | -
Chloramphenicol 3-Glucuronide diffusion extracellular to periplasm | Chloramphenicol 3-Glucuronide [extracellular space] ⇌ Chloramphenicol 3-Glucuronide [periplasm] | several | - | - | -
Glucuronate transport in via proton symport Chloramphenicol 3-Glucuronide, periplasmatic | Chloramphenicol 3-Glucuronide [periplasm] + H+ [periplasm] → Chloramphenicol 3-Glucuronide [cytosol] + H+ [cytosol] | several | - | - | -
beta-glucuronidase reaction product export Chloramphenicol, periplasmatic | Chloramphenicol [cytosol] → Chloramphenicol [periplasm] | several | - | - | -
Chloramphenicol diffusion extracellular to periplasm | Chloramphenicol [extracellular space] ⇌ Chloramphenicol [periplasm] | several | - | - | -
Cholate diffusion extracellular to periplasm | Cholate [extracellular space] ⇌ Cholate [periplasm] | several | - | - | -
Bile acid transport, cholate, periplasmatic | Cholate [periplasm] + H+ [periplasm] ⇌ Cholate [cytosol] + H+ [cytosol] | several | - | - | -
Choline diffusion extracellular to periplasm | Choline [extracellular space] ⇌ Choline [periplasm] | several | - | - | -
choline transport via proton symport, reversible, periplasmatic | Choline [periplasm] + H+ [periplasm] ⇌ Choline [cytosol] + H+ [cytosol] | several | - | - | -
Citrate diffusion extracellular to periplasm | Citrate [extracellular space] ⇌ Citrate [periplasm] | several | - | - | -
Citrate transport via succinate antiport, periplasmatic | Citrate [periplasm] + Succinate [cytosol] ⇌ Citrate [cytosol] + Succinate [periplasm] | several | - | - | -
succinate transport via proton symport (2 H), periplasmatic | 2 H+ [periplasm] + Succinate [periplasm] → 2 H+ [cytosol] + Succinate [cytosol] | several | - | - | -
Succinate transport via diffusion, periplasmatic | Succinate [cytosol] ⇌ Succinate [periplasm] | several | - | - | -
Succintate transport via proton symport (3 H), periplasmatic | 3 H+ [periplasm] + Succinate [periplasm] → 3 H+ [cytosol] + Succinate [cytosol] | several | - | - | -
Succinate diffusion extracellular to periplasm | Succinate [extracellular space] ⇌ Succinate [periplasm] | several | - | - | -
iron (III) dicitrate transport via ABC system, periplasmatic | ATP [cytosol] + 2 Citrate [periplasm] + Fe3+ [periplasm] + H2O [cytosol] → ADP [cytosol] + 2 Citrate [cytosol] + Fe3+ [cytosol] + H+ [cytosol] + phosphate [cytosol] | several | - | - | -
Carboxycelecoxib Glucuronide diffusion extracellular to periplasm | Carboxycelecoxib Glucuronide [extracellular space] ⇌ Carboxycelecoxib Glucuronide [periplasm] | several | - | - | -
Glucuronate transport in via proton symport Carboxycelecoxib Glucuronide, periplasmatic | Carboxycelecoxib Glucuronide [periplasm] + H+ [periplasm] → Carboxycelecoxib Glucuronide [cytosol] + H+ [cytosol] | several | - | - | -
beta-glucuronidase reaction product export Carboxycelecoxib, periplasmatic | Carboxycelecoxib [cytosol] → Carboxycelecoxib [periplasm] | several | - | - | -
Carboxycelecoxib diffusion extracellular to periplasm | Carboxycelecoxib [extracellular space] ⇌ Carboxycelecoxib [periplasm] | several | - | - | -
Celecoxib Glucuronide diffusion extracellular to periplasm | Celecoxib Glucuronide [extracellular space] ⇌ Celecoxib Glucuronide [periplasm] | several | - | - | -
Glucuronate transport in via proton symport Celecoxib Glucuronide, periplasmatic | Celecoxib Glucuronide [periplasm] + H+ [periplasm] → Celecoxib Glucuronide [cytosol] + H+ [cytosol] | several | - | - | -
beta-glucuronidase reaction product export Celecoxib, periplasmatic | Celecoxib [cytosol] → Celecoxib [periplasm] | several | - | - | -
Celecoxib diffusion extracellular to periplasm | Celecoxib [extracellular space] ⇌ Celecoxib [periplasm] | several | - | - | -
beta-glucuronidase reaction product export Clopidogrel Carboxylic Acid, periplasmatic | Clopidogrel Carboxylic Acid [cytosol] → Clopidogrel Carboxylic Acid [periplasm] | several | - | - | -
Clopidogrel Carboxylic Acid diffusion extracellular to periplasm | Clopidogrel Carboxylic Acid [extracellular space] ⇌ Clopidogrel Carboxylic Acid [periplasm] | several | - | - | -
Clopidogrel Acyl-Beta-D-Glucuronide diffusion extracellular to periplasm | Clopidogrel Acyl-Beta-D-Glucuronide [extracellular space] ⇌ Clopidogrel Acyl-Beta-D-Glucuronide [periplasm] | several | - | - | -
Glucuronate transport in via proton symport Clopidogrel Acyl-Beta-D-Glucuronide, periplasmatic | Clopidogrel Acyl-Beta-D-Glucuronide [periplasm] + H+ [periplasm] → Clopidogrel Acyl-Beta-D-Glucuronide [cytosol] + H+ [cytosol] | several | - | - | -
Chloride diffusion extracellular to periplasm | Chloride [extracellular space] ⇌ Chloride [periplasm] | several | - | - | -
Major Facilitator(MFS) TCDB:2.A.1.14.6, periplasmatic | Chloride [periplasm] ⇌ Chloride [cytosol] | several | - | - | -
carbon dioxide diffusion extracellular to periplasm | CO2 [extracellular space] ⇌ CO2 [periplasm] | several | - | - | -
CO2 Transporter via Diffusion, periplasmatic | CO2 [periplasm] ⇌ CO2 [cytosol] | several | - | - | -
Co2+ diffusion extracellular to periplasm | Co2+ [extracellular space] ⇌ Co2+ [periplasm] | several | - | - | -
cobalt transport in/out via permease (no H+), periplasmatic | Co2+ [cytosol] ⇌ Co2+ [periplasm] | several | - | - | -
L-Carnitine diffusion extracellular to periplasm | L-Carnitine [extracellular space] ⇌ L-Carnitine [periplasm] | several | - | - | -
Carnitine/butyrobetaine antiporter, periplasmatic | L-Carnitine [periplasm] + gamma-butyrobetaine [cytosol] ⇌ L-Carnitine [cytosol] + gamma-butyrobetaine [periplasm] | several | - | - | -
gamma-butyrobetaine diffusion extracellular to periplasm | gamma-butyrobetaine [extracellular space] ⇌ gamma-butyrobetaine [periplasm] | several | - | - | -
beta-glucuronidase reaction product export cerivastatin-M1, periplasmatic | cerivastatin-M1 [cytosol] → cerivastatin-M1 [periplasm] | several | - | - | -
cerivastatin-M1 diffusion extracellular to periplasm | cerivastatin-M1 [extracellular space] ⇌ cerivastatin-M1 [periplasm] | several | - | - | -
beta-glucuronidase reaction product export cerivastatin-M23, periplasmatic | cerivastatin-M23 [cytosol] → cerivastatin-M23 [periplasm] | several | - | - | -
cerivastatin-M23 diffusion extracellular to periplasm | cerivastatin-M23 [extracellular space] ⇌ cerivastatin-M23 [periplasm] | several | - | - | -
cytosine diffusion extracellular to periplasm | cytosine [extracellular space] ⇌ cytosine [periplasm] | several | - | - | -
cytosine transport in via proton symport, periplasmatic | cytosine [periplasm] + H+ [periplasm] → cytosine [cytosol] + H+ [cytosol] | several | - | - | -
crotonobetaine diffusion extracellular to periplasm | crotonobetaine [extracellular space] ⇌ crotonobetaine [periplasm] | several | - | - | -
Crotonobetaine transport, periplasmatic | crotonobetaine [cytosol] → crotonobetaine [periplasm] | several | - | - | -